One subsystem of Model Exported from COBRA Toolbox (egreen18/LrGG_GEM), a genome-scale metabolic model of an organism or community that the file does not name: 3 reactions and 2 genes.
The model file names no subsystems; reactions are grouped by the subsystem or pathway that their identifiers have in BiGG, VMH, KEGG or MetaCyc, so a group may be only a fragment of its pathway.

1. HSDx, EC 1.1.1.3
   NAD+ + L-Homoserine <=> H+ + NADH + L-Aspartate 4-semialdehyde  (cytosol)
   Genes: COBRAProtein384 [lcl_NC_013198_1_prot_WP_014569938_1_2103]

2. L-allo-Threonine Aldolase, EC 4.1.2.5
   L-Allo-threonine => Acetaldehyde + Glycine  (cytosol)
   Genes: COBRAProtein77 [lcl_NC_013198_1_prot_WP_005684912_1_1137]

3. Threonine aldolase, EC 4.1.2.5
   L-Threonine => Acetaldehyde + Glycine  (cytosol)
   Genes: COBRAProtein77 [lcl_NC_013198_1_prot_WP_005684912_1_1137]

Genes: COBRAProtein384, COBRAProtein77

Subsystem: Glycine, serine, alanine, and threonine metabolism